Arginine and proline metabolism in Zea mays
Subsystem of iRS1563 (opencobra/m_model_collection), a genome-scale metabolic model of Zea mays. It holds 24 reactions and 52 genes.
The model file names no subsystems; reactions are grouped by the subsystem or pathway that their identifiers have in BiGG, VMH, KEGG or MetaCyc, so a group may be only a fragment of its pathway.

1. ATP:L-glutamate 5-phosphotransferase (R00239_p)
   ATP + L-Glutamate -> L-Glutamyl 5-phosphate + H+ + ADP  (periplasm)
   Genes: LOC100275036 [GRMZM2G134396]

2. L-Arginine amidinohydrolase (R00551_c)
   L-Arginine + H2O <-> L-Ornithine + Urea  (cytoplasm)

3. L-Ornithine:2-oxo-acid aminotransferase (R00667_c)
   2-Oxoglutarate + L-Ornithine <-> L-Glutamate 5-semialdehyde + L-Glutamate  (cytoplasm)
   Genes: LOC100280338 [GRMZM2G430680] or LOC103651634 [GRMZM2G021422] or LOC103627780 [GRMZM2G404762] or LOC103627780 [GRMZM2G404762] or LOC100282615 [GRMZM2G051262] or GRMZM2G068378 or LOC100282635 [GRMZM2G068710] or LOC103627780 [GRMZM2G404762] or LOC100280338 [GRMZM2G430680] or LOC103627780 [GRMZM2G404762] or LOC103627780 [GRMZM2G404762] or LOC103627568 [GRMZM2G075265] or LOC100382408 [GRMZM2G130046] or LOC100382408 [GRMZM2G130046] or LOC100192061 [GRMZM2G100652] or LOC100384825 [GRMZM2G056036] or LOC100192477 [GRMZM2G000937] or LOC100193858 [GRMZM2G048762] or LOC100278369 [GRMZM2G023884]

4. ATP:L-glutamate 5-phosphotransferase (R00239_c)
   ATP + L-Glutamate -> L-Glutamyl 5-phosphate + ADP + H+  (cytoplasm)
   Genes: LOC100217270 [GRMZM2G054361] or LOC100217270 [GRMZM2G054361] or GRMZM2G040734 or LOC100217270 [GRMZM2G054361] or LOC100217270 [GRMZM2G054361]

5. L-Glutamate 5-semialdehyde:NAD+ oxidoreductase (R00245_c)
   L-Glutamate 5-semialdehyde + NAD+ + H2O <-> NADH + H+ + L-Glutamate  (cytoplasm)
   Genes: LOC100279797 [GRMZM2G165815]

6. Acetyl-CoA:L-glutamate N-acetyltransferase (R00259_c)
   L-Glutamate + Acetyl-CoA -> N-Acetyl-L-glutamate + CoA + H+  (cytoplasm)

7. putrescine:2-oxoglutarate aminotransferase (R01155_c)
   Putrescine + 2-Oxoglutarate <-> L-Glutamate + 4-Aminobutyraldehyde  (cytoplasm)
   Genes: LOC542549 [GRMZM2G057000]

8. N2-Acetyl-L-ornithine:L-glutamate N-acetyltransferase (R02282_c)
   N-Acetylornithine + L-Glutamate -> L-Ornithine + N-Acetyl-L-glutamate  (cytoplasm)
   Genes: LOC100382372 [GRMZM2G052630]

9. L-ornithine carboxy-lyase (putrescine-forming) (R00670_c)
   L-Ornithine <-> Putrescine + CO2  (cytoplasm)
   Genes: LOC100283069 [GRMZM2G062420]

10. Carbamoyl-phosphate:L-ornithine carbamoyltransferase (R01398_c)
   L-Ornithine + Carbamoyl phosphate <-> L-Citrulline + Orthophosphate + H+  (cytoplasm)
   Genes: LOC100281708 [GRMZM2G167156]

11. N2-Acetyl-L-ornithine:2-oxoglutarate aminotransferase (R02283_c)
   2-Oxoglutarate + N-Acetylornithine <-> N-Acetyl-L-glutamate 5-semialdehyde + L-Glutamate  (cytoplasm)
   Genes: LOC100273421 [GRMZM2G126900] or LOC100273421 [GRMZM2G126900] or LOC100273421 [GRMZM2G126900] or LOC100273421 [GRMZM2G126900]

12. L-erythro-4-Hydroxyglutamate:2-oxoglutarate aminotransferase (R05052_c)
   2-Oxoglutarate + L-erythro-4-Hydroxyglutamate <-> D-4-Hydroxy-2-oxoglutarate + L-Glutamate  (cytoplasm)
   Genes: GRMZM2G110175 or GRMZM2G110175

13. N-Acetyl-L-glutamate-5-semialdehyde:NADP+ 5-oxidoreductase (phosphrylating) (R03443_c)
   N-Acetyl-L-glutamate 5-semialdehyde + Orthophosphate + NADP+ -> NADPH + H+ + N-Acetyl-L-glutamate 5-phosphate  (cytoplasm)
   Genes: LOC100282641 [GRMZM2G141510]

14. L-Glutamate-5-semialdehyde:NADP+ 5-oxidoreductase (phosphorylationg) (R03313_c)
   L-Glutamate 5-semialdehyde + Orthophosphate + NADP+ -> NADPH + L-Glutamyl 5-phosphate + H+  (cytoplasm)

15. L-Arginine,NADPH:oxygen oxidoreductase (N-(omega)-hydroxyarginine-forming) (R00558_c)
   NADPH + L-Arginine + H+ + Oxygen <-> N-(omega)-Hydroxyarginine + H2O + NADP+  (cytoplasm)
   Genes: LOC100191875 [GRMZM2G112728]

16. L-arginine carboxy-lyase (agmatine-forming) (R00566_c)
   L-Arginine -> Agmatine + CO2  (cytoplasm)
   Genes: GRMZM2G051613 and LOC100285005 [GRMZM2G018941] and LOC103634509 [GRMZM2G006085] and GRMZM2G030510 and LOC100283003 [GRMZM2G008464] and LOC100272681 [GRMZM2G097040] and LOC100280404 [GRMZM2G126038] and LOC100191453 [GRMZM2G145854] and LOC100285721 [GRMZM2G041028] and LOC100282489 [GRMZM2G080044] and GRMZM2G172997 and LOC103629626 [GRMZM2G322328] and LOC100275557 [GRMZM2G145972] and LOC100194239 [GRMZM2G014382] and LOC100282384 [GRMZM2G040209] and LOC100280596 [GRMZM2G059556] and LOC100282004 [GRMZM2G115621] and LOC100282690 [GRMZM2G143651] and LOC100281028 [GRMZM2G396397]

17. N2-Acetyl-L-ornithine amidohydrolase (R00669_c)
   N-Acetylornithine + H2O -> L-Ornithine + Acetate  (cytoplasm)

18. L-Proline:NAD+ 5-oxidoreductase (R01248_c)
   L-Proline + NAD+ <-> (S)-1-Pyrroline-5-carboxylate + NADH + 2 H+  (cytoplasm)

19. L-Proline,2-oxoglutarate:oxygen oxidoreductase (4-hydroxylating) (R01252_c)
   L-Proline + 2-Oxoglutarate + 2 Oxygen -> Succinate + CO2 + trans-4-Hydroxy-L-proline  (cytoplasm)
   Genes: LOC100274311 [GRMZM2G001898]

20. Carbamoyl-phosphate:L-ornithine carbamoyltransferase (R01398_m)
   Carbamoyl phosphate + L-Ornithine <-> Orthophosphate + H+ + L-Citrulline  (mitochondrion)
   Genes: GRMZM2G031117

21. Carbamoyl-phosphate:L-ornithine carbamoyltransferase (R01398_p)
   L-Ornithine + Carbamoyl phosphate <-> L-Citrulline + H+ + Orthophosphate  (periplasm)
   Genes: LOC542264 [GRMZM2G079381]

22. trans-4-Hydroxy-L-proline:(acceptor) oxidoreductase (R03295_c)
   FADH2 + H+ + L-1-Pyrroline-3-hydroxy-5-carboxylate -> FAD + trans-4-Hydroxy-L-proline  (cytoplasm)
   Genes: LOC100272556 [GRMZM2G130375] or GRMZM2G032496

23. L-1-Pyrroline-3-hydroxy-5-carboxylate:NAD+ oxidoreductase (R04444_c)
   NAD+ + 2 H2O + L-1-Pyrroline-3-hydroxy-5-carboxylate <-> NADH + L-erythro-4-Hydroxyglutamate + H+  (cytoplasm)
   Genes: LOC103627780 [GRMZM2G404762]

24. N4-Acetylaminobutanal:NAD+ oxidoreductase (R05050_c)
   H2O + NAD+ + N4-Acetylaminobutanal -> NADH + 4-Acetamidobutanoate + H+  (cytoplasm)
   Genes: (LOC100383438 [GRMZM2G147884] and LOC103641531 [GRMZM2G359298]) or LOC100279491 [GRMZM2G042660]

Genes: LOC100217270, GRMZM2G040734, LOC100275036, LOC100279797, LOC100191875, GRMZM2G051613, LOC100285005, LOC103634509, GRMZM2G030510, LOC100283003, LOC100272681, LOC100280404, LOC100191453, LOC100285721, LOC100282489, GRMZM2G172997, LOC103629626, LOC100275557, LOC100194239, LOC100282384, LOC100280596, LOC100282004, LOC100282690, LOC100281028, LOC100280338, LOC103651634, LOC103627780, LOC100282615, GRMZM2G068378, LOC100282635, LOC103627568, LOC100382408, LOC100192061, LOC100384825, LOC100192477, LOC100193858, LOC100278369, LOC100283069, LOC542549, LOC100274311, LOC100281708, GRMZM2G031117, LOC542264, LOC100382372, LOC100273421, LOC100272556, GRMZM2G032496, LOC100282641, LOC100383438, LOC103641531, LOC100279491, GRMZM2G110175